Purine synthesis in Ruminococcaceae nov ERR1022452
Subsystem of AGORA2 Ruminococcaceae nov ERR1022452, a genome-scale metabolic model of Ruminococcaceae nov ERR1022452, version 2.01. It holds 11 reactions and 10 genes.

1. adenylsuccinate lyase (ADSL1r), EC 4.3.2.2
   N6-(1,2-Dicarboxyethyl)-AMP <=> AMP + Fumarate  (cytosol)
   Genes: ERR1022452.contigs.RAST.CDS.375

2. adenylosuccinate lyase (ADSL2r), EC 4.3.2.2
   (S)-2-[5-Amino-1-(5-phospho-D-ribosyl)imidazole-4-carboxamido]succinate <=> 5-Amino-1-(5-Phospho-D-ribosyl)imidazole-4-carboxamide + Fumarate  (cytosol)
   Genes: ERR1022452.contigs.RAST.CDS.375

3. Phosphoribosylaminoimidazolecarboxamide Formyltransferase (AICART), EC 2.1.2.3
   10-Formyltetrahydrofolate + 5-Amino-1-(5-Phospho-D-ribosyl)imidazole-4-carboxamide <=> 5-Formamido-1-(5-phospho-D-ribosyl)imidazole-4-carboxamide + 5,6,7,8-Tetrahydrofolate  (cytosol)
   Genes: ERR1022452.contigs.RAST.CDS.1293 and ERR1022452.contigs.RAST.CDS.1293

4. IMP Cyclohydrolase (IMPC), EC 2.1.2.3, 3.5.4.10
   H2O + IMP <=> 5-Formamido-1-(5-phospho-D-ribosyl)imidazole-4-carboxamide  (cytosol)
   Genes: ERR1022452.contigs.RAST.CDS.1293 and ERR1022452.contigs.RAST.CDS.1293

5. Glutamine Phosphoribosyldiphosphate Amidotransferase (GLUPRT), EC 2.4.2.14
   L-glutamine + H2O + 5-Phospho-alpha-D-ribose 1-diphosphate => L-glutamate + Diphosphate + 5-Phospho-beta-D-ribosylamine  (cytosol)
   Genes: ERR1022452.contigs.RAST.CDS.1299 or ERR1022452.contigs.RAST.CDS.1300

6. phosphoribosylglycinamide synthetase (PRAGS), EC 6.3.4.13
   ATP + Glycine + 5-Phospho-beta-D-ribosylamine => ADP + N1-(5-Phospho-D-ribosyl)glycinamide + H+ + phosphate  (cytosol)
   Genes: ERR1022452.contigs.RAST.CDS.1291

7. phosphoribosylglycinamide formyltransferase, irreversible (GARFTi), EC 2.1.2.2
   10-Formyltetrahydrofolate + N1-(5-Phospho-D-ribosyl)glycinamide => N2-Formyl-N1-(5-phospho-D-ribosyl)glycinamide + H+ + 5,6,7,8-Tetrahydrofolate  (cytosol)
   Genes: ERR1022452.contigs.RAST.CDS.1296

8. Phosphoribosylformylglycinamidine Synthase (PRFGS), EC 6.3.5.3
   ATP + N2-Formyl-N1-(5-phospho-D-ribosyl)glycinamide + L-glutamine + H2O => ADP + 2-(Formamido)-N1-(5-phospho-D-ribosyl)acetamidine + L-glutamate + H+ + phosphate  (cytosol)
   Genes: ERR1022452.contigs.RAST.CDS.1613 and unknown gene and ERR1022452.contigs.RAST.CDS.1613

9. phosphoribosylaminoimidazole synthase (PRAIS), EC 6.3.3.1
   ATP + 2-(Formamido)-N1-(5-phospho-D-ribosyl)acetamidine => ADP + 5-amino-1-(5-phospho-D-ribosyl)imidazole + 2 H+ + phosphate  (cytosol)
   Genes: ERR1022452.contigs.RAST.CDS.1298

10. Phosphoribosylaminoimidazole carboxylase (AIRC4), EC 4.1.1.21
   5-amino-1-(5-phospho-D-ribosyl)imidazole + ATP + Bicarbonate => 5-amino-1-(5-phospho-D-ribosyl)imidazole-4-carboxylate + ADP + H+ + phosphate  (cytosol)
   Genes: unknown gene and ERR1022452.contigs.RAST.CDS.1302

11. phosphoribosylaminoimidazolesuccinocarboxamide synthase (PRASCSi), EC 6.3.2.6
   5-amino-1-(5-phospho-D-ribosyl)imidazole-4-carboxylate + L-aspartate + ATP => (S)-2-[5-Amino-1-(5-phospho-D-ribosyl)imidazole-4-carboxamido]succinate + ADP + H+ + phosphate  (cytosol)
   Genes: ERR1022452.contigs.RAST.CDS.1301